Starch and sucrose metabolism in Streptococcus mutans 1SM1
Subsystem of AGORA2 Streptococcus mutans 1SM1, a genome-scale metabolic model of Streptococcus mutans 1SM1, version 2.01. It holds 19 reactions and 12 genes.

1. Amylomaltase (maltotriose) (AMALT1), EC 2.4.1.25
   Maltose + maltotriose => D-glucose + Maltotetraose  (cytosol)
   Genes: SMU21_RS03940
   MetaNetX MNXR94163

2. beta-glucosidase (methyl-alpha-D-glucoside) (MADGBG), EC 3.2.1.21
   H2O + alpha-Methyl-D-glucoside <=> D-glucose + methanol  (cytosol)
   Genes: SMU21_RS00160
   MetaNetX MNXR94312

3. beta-glucosidase (MBDGBG), EC 3.2.1.21
   H2O + beta-Methylglucoside <=> D-glucose + methanol  (cytosol)
   Genes: SMU21_RS00160
   MetaNetX MNXR94313

4. Sucrose:sucrose 1F-beta-D-fructosyltransferase (S1FBFRCTSLT)
   2 Sucrose <=> 1F-beta-D-Fructosylsucrose + D-glucose  (cytosol)
   Genes: WP_002271803.1 or SMU21_RS05185

5. Amylomaltase (maltotetraose) (AMALT2), EC 2.4.1.25
   Maltose + Maltotetraose => D-glucose + maltopentaose  (cytosol)
   Genes: SMU21_RS03940
   MetaNetX MNXR94164

6. Amylomaltase (maltopentaose) (AMALT3), EC 2.4.1.25
   Maltose + maltopentaose => D-glucose + Maltohexaose  (cytosol)
   Genes: SMU21_RS03940
   MetaNetX MNXR94165

7. Amylomaltase (maltohexaose) (AMALT4), EC 2.4.1.25
   Maltose + Maltohexaose => D-glucose + maltoheptaose  (cytosol)
   Genes: SMU21_RS03940
   MetaNetX MNXR94166

8. Maltodextrin phosphorylase (maltoheptaose) (MLTP3), EC 2.4.1.1
   maltoheptaose + phosphate <=> D-Glucose 1-phosphate + Maltohexaose  (cytosol)
   Genes: SMU21_RS03945
   MetaNetX MNXR39736

9. 3 phospho D glyceroyl phosphate alpha D glucose 1 phosphate 6 phosphotransferase (G16BPS)
   3-Phospho-D-glyceroyl phosphate + D-Glucose 1-phosphate <=> 3-Phospho-D-glycerate + Alpha-D-Glucose 1,6-bisphosphate  (cytosol)
   Genes: SMU21_RS00885
   MetaNetX MNXR33785

10. Maltodextrin phosphorylase (maltopentaose) (MLTP1), EC 2.4.1.1
   maltopentaose + phosphate <=> D-Glucose 1-phosphate + Maltotetraose  (cytosol)
   Genes: SMU21_RS03945
   MetaNetX MNXR83380

11. Maltodextrin phosphorylase (maltohexaose) (MLTP2), EC 2.4.1.1
   Maltohexaose + phosphate <=> D-Glucose 1-phosphate + maltopentaose  (cytosol)
   Genes: SMU21_RS03945
   MetaNetX MNXR39735

12. Alpha-Amylase, Extracellular (Strch1 -> Strch2) (AMY1e)
   8 H2O + starch, structure 1 (1,6-{7[1,4-Glc], 4[1,4-Glc]}) => 8 D-glucose + starch, structure 2 (1,6-{2[1,4-Glc], [1,4-Glc]})  (extracellular space)
   MetaNetX MNXR95832

13. Oligo-1, 6-Glucosidase (Strch2 ->Strch3), Extracellular (O16G2e)
   H2O + starch, structure 2 (1,6-{2[1,4-Glc], [1,4-Glc]}) => D-glucose + Maltose  (extracellular space)
   MetaNetX MNXR102084

14. 1,4-beta-D-Glucan glucohydrolase (BGLA), EC 3.2.1.21
   cellobiose + H2O => 2 D-glucose  (cytosol)
   Genes: SMU21_RS00160
   MetaNetX MNXR6106

15. beta-fructofuranosidase (FFSD), EC 3.2.1.26
   H2O + Sucrose 6-phosphate => D-Fructose + D-Glucose 6-phosphate  (cytosol)
   Genes: SMU21_RS09280
   MetaNetX MNXR82862

16. glycogen synthase (ADPGlc) (GLCS1), EC 2.4.1.21
   ADP alpha-D-glucoside(2-) => ADP + Glycogen + H+  (cytosol)
   Genes: SMU21_RS04065
   MetaNetX MNXR80378

17. glycogen phosphorylase (GLCP)
   Glycogen + phosphate => D-Glucose 1-phosphate  (cytosol)
   Genes: SMU21_RS03945 or (WP_002271910.1 or SMU21_RS04070 or WP_002271917.1)
   MetaNetX MNXR93939

18. maltose-6-phosphate hydrolase (MALT6PH), EC 3.2.1.122
   H2O + Maltose 6-phosphate => D-Glucose 6-phosphate + D-glucose  (cytosol)
   MetaNetX MNXR93691

19. trehalose-6-phosphate hydrolase (TRE6PH), EC 3.2.1.93
   H2O + alpha,alpha-Trehalose 6-phosphate => D-Glucose 6-phosphate + D-glucose  (cytosol)
   Genes: SMU21_RS03540
   MetaNetX MNXR93690

Genes: SMU21_RS03940, SMU21_RS00160, SMU21_RS09280, SMU21_RS00885, SMU21_RS03945, WP_002271910.1, SMU21_RS04070, WP_002271917.1, SMU21_RS04065, WP_002271803.1, SMU21_RS05185, SMU21_RS03540